626935.0 (lanl/friendlyNets): Pentose phosphate pathway
Organism: Collinsella tanakaei
4 reactions and 3 genes.
The model file names no subsystems; reactions are grouped by the subsystem or pathway that their identifiers have in BiGG, VMH, KEGG or MetaCyc, so a group may be only a fragment of its pathway.

- ATP + D-Ribose -> ribose-5-phosphate + ADP + H+ in the cytosol. ATP:D-ribose 5-phosphotransferase (EC 2.7.1.15), encoded by PWM22151.1 or PWM20904.1.
- ATP + ribose-5-phosphate -> AMP + H+ + PRPP in the cytosol. ATP:D-ribose-5-phosphate diphosphotransferase (EC 2.7.6.1), no gene assigned.
- D-Ribulose5-phosphate <-> D-Xylulose5-phosphate in the cytosol. D-Ribulose-5-phosphate 3-epimerase (EC 5.1.3.1), encoded by PWM13780.1.
- deoxyribose-5-phosphate + ADP + H+ <-> ATP + Thyminose in the cytosol. Deoxyribokinase (EC 2.7.1.15), encoded by PWM22151.1 or PWM20904.1.

Genes: PWM22151.1, PWM20904.1, PWM13780.1